One subsystem of AGORA2 Streptococcus pneumoniae 5652 06, a genome-scale metabolic model of Streptococcus pneumoniae 5652 06, version 2.01: 4 reactions and 6 genes.

reaction | equation | compartment | EC | gene rule | PMID
acetolactate decarboxylase | (S)-2-Acetolactate + H+ => (R)-Acetoin + CO2 | cytosol | 4.1.1.5 | CN29_RS08410 | -
acetoin dehydrogenase complex | (R)-Acetoin + CoA + NAD+ <=> Acetaldehyde + Acetyl-CoA + H+ + NADH | cytosol | 2.3.1.190 | CN29_RS07595 and CN29_RS07585 and CN29_RS07600 and CN29_RS07590 | -
R R butanediol dehydrogenase | R R 2 3 Butanediol + NAD+ <=> (R)-Acetoin + H+ + NADH | cytosol | 1.1.1.4 | CN29_RS05185 | -
(S,S)-Butane-2,3-diol:NAD+ oxidoreductase | (S,S)-2,3-Butanediol + NAD+ <=> (S)-Acetoin + H+ + NADH | cytosol | 1.1.1.76 | CN29_RS05185 | -

Subsystem: Butanoate metabolism